Cardiolipin Biosynthesis CL(i-12:0/i-20:0/a-21:0/a-15:0)[rac] (SMP0527638, PW555982)

Organism: Mus musculus
Category: Metabolite Pathway / Metabolic
Propagated by homology from PW500747

Description:
Cardiolipin (CL) is an important component of the inner mitochondrial membrane where it constitutes about 20% of the total lipid composition. It is essential for the optimal function of numerous enzymes that are involved in mitochondrial energy metabolism (Wikipedia). Cardiolipin biosynthesis occurs mainly in the mitochondria, but there also exists an alternative synthesis route for CDP-diacylglycerol that takes place in the endoplasmic reticulum. This second route may supplement this pathway. All membrane-localized enzymes are coloured dark green in the image. First, dihydroxyacetone phosphate (or glycerone phosphate) from glycolysis is used by the cytosolic enzyme glycerol-3-phosphate dehydrogenase [NAD(+)] to synthesize sn-glycerol 3-phosphate. Second, the mitochondrial outer membrane enzyme glycerol-3-phosphate acyltransferase esterifies an acyl-group to the sn-1 position of sn-glycerol 3-phosphate to form 1-acyl-sn-glycerol 3-phosphate (lysophosphatidic acid or LPA). Third, the enzyme 1-acyl-sn-glycerol-3-phosphate acyltransferase converts LPA into phosphatidic acid (PA or 1,2-diacyl-sn-glycerol 3-phosphate) by esterifying an acyl-group to the sn-2 position of the glycerol backbone. PA is then transferred to the inner mitochondrial membrane to continue cardiolipin synthesis. Fourth, magnesium-dependent phosphatidate cytidylyltransferase catalyzes the conversion of PA into CDP-diacylglycerol. Fifth, CDP-diacylglycerol--glycerol-3-phosphate 3-phosphatidyltransferase synthesizes phosphatidylglycerophosphate (PGP). Sixth, phosphatidylglycerophosphatase and protein-tyrosine phosphatase dephosphorylates PGP to form phosphatidylglycerol (PG). Last, cardiolipin synthase catalyzes the synthesis of cardiolipin by transferring a phosphatidyl group from a second CDP-diacylglycerol to PG. It requires a divalent metal cation cofactor.

Reactions among these elements:
1. Dihydroxyacetone phosphate + NADH => Glycerol 3-phosphate + NAD; catalysed by Glycerol-3-phosphate dehydrogenase [NAD(+)], cytoplasmic (Gpd1)
2. Isododecanoyl-CoA + Glycerol 3-phosphate => Coenzyme A + LysoPA(i-12:0/0:0); catalysed by Glycerol-3-phosphate acyltransferase
3. LysoPA(i-12:0/0:0) + Isoeicosanoyl-CoA => PA(i-12:0/i-20:0) + Coenzyme A; catalysed by 1-Acyl-sn-glycerol-3-phosphate acyltransferase epsilon
4. Cytidine triphosphate + PA(i-12:0/i-20:0) => Pyrophosphate + CDP-DG(i-12:0/i-20:0); catalysed by Phosphatidate cytidylyltransferase 2
5. CDP-DG(i-12:0/i-20:0) + Glycerol 3-phosphate => PGP(i-12:0/i-20:0) + Cytidine monophosphate; catalysed by CDP-diacylglycerol--glycerol-3-phosphate 3-phosphatidyltransferase, mitochondrial

Proteins:
Glycerol-3-phosphate dehydrogenase [NAD(+)], cytoplasmic (Gpd1, P13707); Glycerol-3-phosphate dehydrogenase [NAD(+)], cytoplasmic (Gpd1, Q5DTS5); 1-Acyl-sn-glycerol-3-phosphate acyltransferase epsilon (Agpat5, Q9D1E8); 1-acyl-sn-glycerol-3-phosphate acyltransferase epsilon (Agpat5, Q8CGN6); Phosphatidate cytidylyltransferase 2 (Cds2, Q99L43); Phosphatidate cytidylyltransferase 2 (Cds2, Q6NSU1); CDP-diacylglycerol--glycerol-3-phosphate 3-phosphatidyltransferase, mitochondrial (Pgs1, Q8BHF7); CDP-diacylglycerol--glycerol-3-phosphate 3-phosphatidyltransferase, mitochondrial (Pgs1, Q8R4R7); Phosphatidylglycerophosphatase and protein-tyrosine phosphatase 1 (Ptpmt1, Q66GT5); Phosphatidylglycerophosphatase and protein-tyrosine phosphatase 1 (Ptpmt1, Q9D622); Glycerol-3-phosphate acyltransferase; Cardiolipin synthase

Genes in the diagram:
Gpam, Crls1

Metabolites:
CDP-DG(a-21:0/a-15:0); CDP-DG(i-12:0/i-20:0); Coenzyme A; Cytidine monophosphate; Cytidine triphosphate; Dihydroxyacetone phosphate; Glycerol 3-phosphate; Hydrogen Ion; Isododecanoyl-CoA; Isoeicosanoyl-CoA; LysoPA(i-12:0/0:0); NAD; NADH; PA(i-12:0/i-20:0); PG(16:0/16:0); PGP(i-12:0/i-20:0); Phosphate; Pyrophosphate; Water

References:
PMID 3027100, PMID 3755721, PMID 3015943, PMID 1721057, PMID 16682971, PMID 16141072